One subsystem of reference_database_1000 (csiro/PLUM), a genome-scale metabolic model of Pseudomonas aeruginosa PAO1: 3 reactions and 4 genes.
The model file names no subsystems; reactions are grouped by the subsystem or pathway that their identifiers have in BiGG, VMH, KEGG or MetaCyc, so a group may be only a fragment of its pathway.

reaction | equation | compartment | EC | gene rule | PMID
formimidoylglutamase | N-Formimidoyl-L-glutamate + H2O → Formamide + L-Glutamate | cytosol | 3.5.3.8 | PA3175 or hutG | -
histidinol-phosphatase | L-Histidinol phosphate + H2O → L-Histidinol + Phosphate | cytosol | 3.1.3.15 | PA0006 or PA1616 | -
RE2081 | L-Carnosine + Acetyl-CoA → Acetylcarnosine + CoA + H+ | cytosol | - | - | -

Subsystem: Histidine metabolism